Tyrosine, Tryptophan, and Phenylalanine Metabolism in Clostridium acetobutylicum ATCC 824
Subsystem of No description (dengxiao01/model_contorl), a genome-scale metabolic model of Clostridium acetobutylicum ATCC 824. It holds 4 reactions and 4 genes.
The model file names no subsystems; reactions are grouped by the subsystem or pathway that their identifiers have in BiGG, VMH, KEGG or MetaCyc, so a group may be only a fragment of its pathway.

reaction | equation | compartment | EC | gene rule | PMID
mnxr145290 | CO2 + (1S,2R)-1-C-(indol-3-yl)glycerol 3-phosphate + H2O ⇌ 1-(2-carboxyphenylamino)-1-deoxy-D-ribulose 5-phosphate + H(+) | generic compartment 1 | 4.1.1.48 | trpC;CA_C3160 | -
mnxr153354 | 7-phospho-2-dehydro-3-deoxy-D-arabino-heptonate ⇌ 3-dehydroquinate + phosphate | generic compartment 1 | 4.2.3.4 | aroB;CA_C0894 | -
mnxr153359 | 3-dehydroshikimate + H2O ⇌ 3-dehydroquinate | generic compartment 1 | 4.2.1.10 | aroQ;CA_C0899 | -
mnxr190678 | 5-phospho-alpha-D-ribose 1-diphosphate + anthranilate ⇌ diphosphate + N-(5-phospho-beta-D-ribosyl)anthranilate | generic compartment 1 | 2.4.2.18 | trpD;CA_C3161 | -